Path2Models BMID000000142450: Tetracycline biosynthesis
Organism: Lactococcus garvieae (strain Lg2)
1 reaction and 4 genes.
The model assigns no subsystems; reactions are grouped by the KEGG pathway of their KEGG reaction, so a group may be only a fragment of its pathway. Arrows are two-way because the pipeline did not curate directions.

reaction | equation | compartment | EC | gene rule | PMID
MNXR358_i: Acetyl-CoA:carbon-dioxide ligase (ADP-forming) | H(+) + malonyl-CoA(5-) + ADP + phosphate ⇌ acetyl-CoA(4-) + ATP + bicarbonate | intracellular | 6.4.1.2 | LCGL_0537 or LCGL_0539 or LCGL_0541 or LCGL_0542 | -

Genes: LCGL_0537, LCGL_0539, LCGL_0541, LCGL_0542